Path2Models BMID000000141156: Reactions with no subsystem (part 5 of 7)
Organism: Escherichia coli (strain SE11)
1002 reactions and 737 genes.

560. MNXR23378_i, EC 1.8.1.4
   H(+) + NADH(2-) + a [glycine-cleavage complex H protein] N6-lipoyl-L-lysine <-> a [glycine-cleavage complex H protein] N6-dihydrolipoyl-L-lysine + NAD(+)  (intracellular)
   Genes: MetaCyc_GHUU_116_MONOMER or MetaCyc_GHUU_3224_MONOMER

561. MNXR20390_i, EC 2.1.2.10
   a [glycine-cleavage complex H protein] N6-aminomethyldihydrolipoyl-L-lysine + (6S)-5,6,7,8-tetrahydrofolate <-> a [glycine-cleavage complex H protein] N6-dihydrolipoyl-L-lysine + NH4(+) + (6R)-5,10-methylenetetrahydrofolate  (intracellular)
   Genes: MetaCyc_GHUU_3224_MONOMER

562. R09093
   (6R)-5,10-methylenetetrahydrofolate + H2O <-> formaldehyde + (6S)-5,6,7,8-tetrahydrofolate  (intracellular)
   KEGG R09093

563. methanol:hydrogen-peroxide oxidoreductase, EC 1.11.1.21, 1.11.1.6, 1.11.1.7
   2 H2O + formaldehyde <-> methanol + hydrogen peroxide  (intracellular)
   Genes: ECSE_1902 or ECSE_4236
   KEGG R00602

564. MNXR63976_i, EC 3.2.1.86
   H2O + methyl β-D-glucoside 6-phosphate <-> methanol + beta-D-glucose 6-phosphate(2-)  (intracellular)
   Genes: MetaCyc_GHUU_1651_MONOMER or MetaCyc_GHUU_1934_MONOMER or MetaCyc_GHUU_3220_MONOMER or MetaCyc_GHUU_4074_MONOMER

565. MNXR61839_i, EC 3.2.1.86
   H2O + 6-phosphonato-beta-D-glucosyl-(1->4)-D-glucose(2-) <-> beta-D-glucose + beta-D-glucose 6-phosphate(2-)  (intracellular)
   Genes: MetaCyc_GHUU_1651_MONOMER or MetaCyc_GHUU_1934_MONOMER or MetaCyc_GHUU_3220_MONOMER or MetaCyc_GHUU_4074_MONOMER

566. MNXR22119_i, EC 3.2.1.177
   beta-D-glucose + alpha-D-xylose <-> isoprimeverose + H2O  (intracellular)
   Genes: MetaCyc_GHUU_4006_MONOMER

567. MNXR49061_i, EC 3.2.1.21
   beta-D-glucose + a non glucosylated glucose acceptor <-> beta-D-glucoside + H2O  (intracellular)
   Genes: MetaCyc_GHUU_2439_MONOMER

568. MNXR13851_i, EC 3.2.1.28
   beta-D-glucose + alpha-D-glucose <-> alpha,alpha-trehalose + H2O  (intracellular)
   Genes: MetaCyc_GHUU_1271_MONOMER or MetaCyc_GHUU_3854_MONOMER

569. MNXR61690_i, EC 3.2.1.141
   alpha,alpha-trehalose + linear maltodextrin <-> a maltooligosyl-trehalose  (intracellular)
   Genes: MetaCyc_GHUU_3914_MONOMER

570. MNXR61837_i, EC 5.4.99.15
   linear maltodextrin <-> a maltooligosyl-trehalose  (intracellular)

571. MNXR39733_i
   beta-D-glucose + alpha-maltoheptaose <-> alpha-maltohexaose + beta-maltose  (intracellular)
   Genes: MetaCyc_GHUU_3749_MONOMER

572. MNXR61672_i, EC 3.2.1.1
   starch + H2O <-> glucose + beta-maltose  (intracellular)
   Genes: MetaCyc_GHUU_3914_MONOMER

573. MNXR62565_i, EC 3.2.1.-
   starch + H2O <-> D-glucopyranose + linear maltodextrin + beta-maltose  (intracellular)
   Genes: MetaCyc_GHUU_3914_MONOMER

574. MNXR63227_i, EC 3.2.1.68
   H2O + glycogen <-> linear maltodextrin  (intracellular)
   Genes: MetaCyc_GHUU_3766_MONOMER

575. 1,4-alpha-D-Glucan:orthophosphate alpha-D-glucosyltransferase, EC 2.4.1.1
   linear maltodextrin + phosphate <-> linear maltodextrin + alpha-D-glucose 1-phosphate(2-)  (intracellular)
   Genes: MetaCyc_GHUU_3750_MONOMER or MetaCyc_GHUU_3763_MONOMER
   KEGG R01821, R06050

576. MNXR62566_i, EC 2.4.1.25
   linear maltodextrin + alpha-D-glucose <-> linear maltodextrin + beta-maltose  (intracellular)
   Genes: MetaCyc_GHUU_3749_MONOMER

577. MNXR39730_i, EC 2.4.1.25
   beta-D-glucose + alpha-maltotetraose <-> alpha-maltotriose + beta-maltose  (intracellular)
   Genes: MetaCyc_GHUU_3749_MONOMER

578. MNXR37180_i, EC 2.3.1.79
   CoA + 1-O-acetylmaltose <-> acetyl-CoA(4-) + beta-maltose  (intracellular)
   Genes: MetaCyc_GHUU_492_MONOMER

579. MNXR39720_i, EC 3.2.1.20
   H2O + alpha-maltotriose <-> beta-maltose + alpha-D-glucose  (intracellular)
   Genes: MetaCyc_GHUU_432_MONOMER or MetaCyc_GHUU_4243_MONOMER

580. MNXR61734_i, EC 3.2.1.1, 3.2.1.98
   H2O + alpha-D-glucose <-> alpha-maltohexaose + alpha-D-glucose  (intracellular)
   Genes: MetaCyc_GHUU_3914_MONOMER

581. MNXR61869_i, EC 3.2.1.1
   H2O + alpha-D-glucose <-> alpha-maltopentaose + alpha-D-glucose  (intracellular)
   Genes: MetaCyc_GHUU_2192_MONOMER or MetaCyc_GHUU_3914_MONOMER

582. MNXR63373_i, EC 2.4.1.18
   alpha-D-glucose <-> starch  (intracellular)
   Genes: MetaCyc_GHUU_3767_MONOMER

583. MNXR22478_i, EC 3.2.1.1
   starch + H2O <-> a large-branched glucan  (intracellular)
   Genes: MetaCyc_GHUU_3914_MONOMER

584. MNXR61970_i, EC 2.4.1.18
   alpha-D-glucose <-> glycogen  (intracellular)
   Genes: MetaCyc_GHUU_3767_MONOMER

585. MNXR22897_i, EC 2.4.1.18
   glycogen <-> a glucosylated glycogenin  (intracellular)
   Genes: MetaCyc_GHUU_3767_MONOMER

586. MNXR63367_i, EC 2.4.1.11
   a glucosylated glycogenin + UDP <-> a glucosylated glycogenin + UDP-D-glucose(2-)  (intracellular)
   Genes: MetaCyc_GHUU_3764_MONOMER

587. MNXR63880_i, EC 2.4.1.73
   H(+) + UDP + galactosyl-(glucosyl)2-(heptosyl)3-Kdo2-lipid A-bisphosphate <-> UDP-D-glucose(2-) + galactosyl-glucosyl-(heptosyl)3-Kdo2-lipid A-bisphosphate  (intracellular)
   Genes: MetaCyc_GHUU_3976_MONOMER

588. MNXR63879_i, EC 2.4.1.44
   H(+) + UDP + galactosyl-glucosyl-(heptosyl)3-Kdo2-lipid A-bisphosphate <-> UDP-alpha-D-galactose + glucosyl-(heptosyl)3-Kdo2-lipid A-bisphosphate  (intracellular)

589. MNXR37957_i, EC 2.7.1.-
   H(+) + ADP + glucosyl-(heptosyl)3-Kdo2-lipid A-bisphosphate <-> ATP + glucosyl-(heptosyl)3-Kdo2-lipid A-phosphate  (intracellular)
   Genes: MetaCyc_GHUU_3975_MONOMER

590. MNXR37956_i, EC 2.4.-.-
   H(+) + ADP + glucosyl-(heptosyl)3-Kdo2-lipid A-phosphate <-> ADP-L-glycero-beta-D-manno-heptose + glucosyl-(heptosyl)2-Kdo2-lipid A-phosphate  (intracellular)
   Genes: MetaCyc_GHUU_3979_MONOMER

591. MNXR37955_i, EC 2.7.1.-
   H(+) + ADP + glucosyl-(heptosyl)2-Kdo2-lipid A-phosphate <-> ATP + glucosyl-(heptosyl)2-Kdo2-lipid A  (intracellular)
   Genes: MetaCyc_GHUU_3977_MONOMER

592. MNXR63878_i, EC 2.4.1.-
   H(+) + UDP + glucosyl-(heptosyl)2-Kdo2-lipid A <-> UDP-D-glucose(2-) + (heptosyl)2-Kdo2-lipid A  (intracellular)
   Genes: MetaCyc_GHUU_3978_MONOMER

593. MNXR37951_i, EC 2.-.-.-
   H(+) + ADP + (heptosyl)2-Kdo2-lipid A <-> ADP-L-glycero-beta-D-manno-heptose + heptosyl-Kdo2-lipid A  (intracellular)
   Genes: MetaCyc_GHUU_3970_MONOMER or MetaCyc_GHUU_3971_MONOMER

594. MNXR37961_i, EC 2.4.-.-
   H(+) + ADP + lipid A-core <-> ADP-L-glycero-beta-D-manno-heptose + galactosyl-(glucosyl)3-(heptosyl)3-Kdo2-lipid A-bisphosphate  (intracellular)

595. MNXR63881_i, EC 2.4.1.58
   H(+) + UDP + galactosyl-(glucosyl)3-(heptosyl)3-Kdo2-lipid A-bisphosphate <-> UDP-D-glucose(2-) + galactosyl-(glucosyl)2-(heptosyl)3-Kdo2-lipid A-bisphosphate  (intracellular)
   Genes: MetaCyc_GHUU_3976_MONOMER

596. MNXR61899_i, EC 2.4.1.12
   cellulose + UDP <-> cellulose + UDP-D-glucose(2-)  (intracellular)
   Genes: MetaCyc_GHUU_3865_MONOMER or MetaCyc_GHUU_3867_MONOMER or MetaCyc_GHUU_3868_MONOMER

597. MNXR61898_i, EC 2.4.1.29
   GDP(2-) + a 1,4-β-D-glucan <-> cellulose + GDP-D-glucose  (intracellular)
   Genes: MetaCyc_GHUU_3865_MONOMER or MetaCyc_GHUU_3868_MONOMER

598. MNXR49662_i, EC 3.2.1.4
   cellodextrin <-> cellulose + H2O  (intracellular)
   Genes: MetaCyc_GHUU_3866_MONOMER

599. MNXR37953_i, EC 2.4.-.-
   2 H(+) + ADP-L-glycero-beta-D-manno-heptose + Kdo2-lipid A(6-) <-> ADP + heptosyl-Kdo2-lipid A  (intracellular)
   Genes: MetaCyc_GHUU_3971_MONOMER

600. MNXR37145_i, EC 2.4.1.1
   alpha-maltotetraose + alpha-D-glucose 1-phosphate(2-) <-> glycogen + phosphate  (intracellular)
   Genes: MetaCyc_GHUU_3750_MONOMER or MetaCyc_GHUU_3763_MONOMER

601. MNXR61973_i, EC 2.4.1.1
   limit dextrin + alpha-D-glucose 1-phosphate(2-) <-> glycogen + phosphate  (intracellular)
   Genes: MetaCyc_GHUU_3750_MONOMER or MetaCyc_GHUU_3763_MONOMER

602. MNXR61972_i, EC 2.4.1.21
   ADP + alpha-D-glucose <-> ADP-D-glucose + alpha-D-glucose  (intracellular)
   Genes: MetaCyc_GHUU_3764_MONOMER

603. MNXR63885_i, EC 2.4.1.1
   phosphate + alpha-D-glucose <-> alpha-D-glucose 1-phosphate(2-) + alpha-D-glucose  (intracellular)
   Genes: MetaCyc_GHUU_3750_MONOMER or MetaCyc_GHUU_3763_MONOMER

604. MNXR22483_i, EC 2.4.1.25
   a long-linear glucan + alpha-D-glucose <-> a short glucan  (intracellular)
   Genes: MetaCyc_GHUU_3749_MONOMER

605. MNXR22480_i, EC 3.2.1.1
   H2O + a long-linear glucan <-> a short glucan  (intracellular)
   Genes: MetaCyc_GHUU_3914_MONOMER

606. MNXR62020_i, EC 3.2.1.20
   H2O + alpha-D-glucose <-> alpha-D-glucose + alpha-D-glucose  (intracellular)
   Genes: MetaCyc_GHUU_432_MONOMER or MetaCyc_GHUU_4243_MONOMER

607. MNXR14493_i, EC 3.2.1.107, 3.2.1.20, 3.2.1.22, 3.2.1.48, 3.2.1.84
   H2O + alpha-maltose <-> 2 alpha-D-glucose  (intracellular)
   Genes: MetaCyc_GHUU_4243_MONOMER

608. MNXR37313_i
   beta-D-glucose 1-phosphate(2-) <-> alpha-D-glucose 1-phosphate(2-)  (intracellular)

609. MNXR39737_i, EC 2.4.1.1
   alpha-maltotriose + alpha-D-glucose 1-phosphate(2-) <-> alpha-maltotetraose + phosphate  (intracellular)
   Genes: MetaCyc_GHUU_3750_MONOMER or MetaCyc_GHUU_3763_MONOMER

610. MNXR63884_i, EC 3.2.1.33
   H2O + limit dextrin <-> alpha-maltotetraose + a debranched limit dextrin  (intracellular)
   Genes: MetaCyc_GHUU_3766_MONOMER

611. MNXR37839_i, EC 2.4.1.1
   alpha-D-glucose 1-phosphate(2-) <-> a debranched limit dextrin + phosphate  (intracellular)
   Genes: MetaCyc_GHUU_3750_MONOMER or MetaCyc_GHUU_3763_MONOMER

612. MNXR19762_i, EC 3.2.1.33
   beta-D-glucose + a debranched limit dextrin <-> a limit dextrin with short branches + H2O  (intracellular)

613. MNXR63669_i, EC 2.4.1.25
   limit dextrin <-> a limit dextrin with short branches  (intracellular)
   Genes: MetaCyc_GHUU_3749_MONOMER

614. MNXR37560_i, EC 2.4.1.1
   a linear malto-oligosaccharide + phosphate <-> a linear malto-oligosaccharide + alpha-D-glucose 1-phosphate(2-)  (intracellular)
   Genes: MetaCyc_GHUU_3750_MONOMER or MetaCyc_GHUU_3763_MONOMER

615. MNXR37629_i, EC 2.4.1.1
   a long-linear glucan + phosphate <-> a long-linear glucan + alpha-D-glucose 1-phosphate(2-)  (intracellular)
   Genes: MetaCyc_GHUU_3750_MONOMER or MetaCyc_GHUU_3763_MONOMER

616. D-Glucose-1-phosphate phosphohydrolase, EC 3.1.3.10
   H2O + alpha-D-glucose 1-phosphate(2-) <-> D-glucopyranose + phosphate  (intracellular)
   Genes: MetaCyc_GHUU_1089_MONOMER
   KEGG R00304

617. MNXR62592_i, EC 2.4.1.25
   alpha-maltotriose + glucan <-> D-glucopyranose + glucan  (intracellular)
   Genes: MetaCyc_GHUU_3749_MONOMER

618. MNXR1597_i, EC 2.3.1.57, 2.6.1.29
   H(+) + CoA + N(1)-acetylsperminium(3+) <-> acetyl-CoA(4-) + spermine(4+)  (intracellular)
   Genes: MetaCyc_GHUU_1733_MONOMER

619. MNXR20296_i, EC 2.3.1.57
   H(+) + CoA + Aliphatic-N-Acetyl-Diamines <-> an aliphatic α,ω-diamine + acetyl-CoA(4-)  (intracellular)
   Genes: MetaCyc_GHUU_1733_MONOMER

620. MNXR4886_i, EC 2.3.1.57
   H(+) + CoA + N(1)-acetylspermidine <-> spermidine(3+) + acetyl-CoA(4-)  (intracellular)

621. Acetyl-CoA:N-hydroxyarylamine O-acetyltransferase, EC 2.3.1.118
   CoA + N-acetoxyarylamine <-> an N-hydroxy-arylamine + acetyl-CoA(4-)  (intracellular)
   Genes: MetaCyc_GHUU_1580_MONOMER
   KEGG R08386

622. MNXR63213_i, EC 2.3.1.174
   CoA + 3-oxoadipyl-CoA(5-) <-> acetyl-CoA(4-) + succinyl-CoA  (intracellular)
   Genes: MetaCyc_GHUU_1510_MONOMER

623. MNXR63343_i, EC 2.3.1.109
   H(+) + N(2)-succinyl-L-ornithinate(1-) + CoA <-> L-ornithinium(1+) + succinyl-CoA  (intracellular)
   Genes: MetaCyc_GHUU_1947_MONOMER

624. MNXR61879_i, EC 2.3.1.109
   H(+) + CoA + N(2)-(3-carboxylatopropionyl)-L-arginine(1-) <-> L-argininium(1+) + succinyl-CoA  (intracellular)
   Genes: MetaCyc_GHUU_1947_MONOMER

625. MNXR64187_i, EC 6.2.1.5
   ADP + phosphate + succinyl-CoA <-> CoA + succinate(2-) + ATP  (intracellular)
   Genes: MetaCyc_GHUU_803_MONOMER or MetaCyc_GHUU_804_MONOMER

626. MNXR55084_i, EC 1.4.3.-, 1.4.3.16
   H(+) + succinate(2-) + Iminoaspartate <-> L-aspartate(1-) + fumarate(2-)  (intracellular)
   Genes: MetaCyc_GHUU_2909_MONOMER

627. MNXR20784_i, EC 6.3.4.5
   H(+) + canavaninosuccinate + diphosphate(3-) + AMP <-> O-ureidohomoserine + ATP + L-aspartate(1-)  (intracellular)
   Genes: MetaCyc_GHUU_3516_MONOMER

628. MNXR23556_i, EC 2.1.3.-
   carbamoyl phosphate(2-) + L-canaline <-> O-ureidohomoserine + phosphate  (intracellular)
   Genes: MetaCyc_GHUU_3190_MONOMER or MetaCyc_GHUU_4659_MONOMER

629. MNXR36924_i, EC 3.4.13.21
   an L-amino acid + L-aspartate(1-) <-> a dipetide with aspartate at N-terminal + H2O  (intracellular)
   Genes: MetaCyc_GHUU_4401_MONOMER

630. MNXR22505_i, EC 4.3.2.1
   L-canavanine + fumarate(2-) <-> canavaninosuccinate  (intracellular)
   Genes: MetaCyc_GHUU_4335_MONOMER

631. MNXR64188_i, EC 6.2.1.4
   H(+) + CoA + succinate(2-) + GTP <-> GDP(2-) + phosphate + succinyl-CoA  (intracellular)
   Genes: MetaCyc_GHUU_803_MONOMER or MetaCyc_GHUU_804_MONOMER

632. MNXR62056_i, EC 2.8.3.2
   succinate(2-) + oxalyl-CoA(5-) <-> oxalate(2-) + succinyl-CoA  (intracellular)

633. MNXR61980_i, EC 2.3.1.46
   CoA + O-succinyl-L-homoserinate(1-) <-> L-homoserine zwitterion + succinyl-CoA  (intracellular)
   Genes: MetaCyc_GHUU_4393_MONOMER

634. MNXR63861_i, EC 2.8.3.-
   propionate + succinyl-CoA <-> succinate(2-) + propanoyl-CoA  (intracellular)
   Genes: MetaCyc_GHUU_3238_MONOMER

635. MNXR63834_i, EC 2.3.1.176
   CoA + 3α,7α-dihydroxy-24-oxo-5β-cholestanoyl CoA <-> chenodeoxycholoyl-CoA + propanoyl-CoA  (intracellular)
   Genes: MetaCyc_GHUU_2691_MONOMER or MetaCyc_GHUU_4208_MONOMER

636. MNXR61505_i, EC 2.3.1.176
   CoA + 3alpha,7alpha,12alpha-trihydroxy-24-oxo-5beta-cholestan-26-oyl-CoA(4-) <-> choloyl-CoA + propanoyl-CoA  (intracellular)
   Genes: MetaCyc_GHUU_2691_MONOMER or MetaCyc_GHUU_4208_MONOMER

637. MNXR63690_i, EC 1.3.1.84
   H(+) + NADPH + acryloyl-CoA(4-) <-> NADP(+) + propanoyl-CoA  (intracellular)
   Genes: MetaCyc_GHUU_367_MONOMER

638. MNXR63654_i
   H(+) + CoA + ATP + NADPH + 3-hydroxypropanoate <-> diphosphate(3-) + AMP + H2O + NADP(+) + propanoyl-CoA  (intracellular)
   Genes: MetaCyc_GHUU_367_MONOMER

639. MNXR62031_i, EC 4.1.1.41
   H(+) + (S)-methylmalonyl-CoA <-> CO(2) + propanoyl-CoA  (intracellular)
   Genes: MetaCyc_GHUU_3237_MONOMER

640. MNXR62077_i, EC 6.2.1.17
   diphosphate(3-) + AMP + propanoyl-CoA <-> CoA + ATP + propionate  (intracellular)
   Genes: MetaCyc_GHUU_367_MONOMER

641. MNXR63862_i, EC 4.1.1.41
   H(+) + (R)-methylmalonyl-CoA <-> CO(2) + propanoyl-CoA  (intracellular)
   Genes: MetaCyc_GHUU_3237_MONOMER

642. MNXR61478_i, EC 2.3.3.5
   H2O + oxaloacetate + propanoyl-CoA <-> H(+) + CoA + (2S,3S)-2-methylcitrate(3-)  (intracellular)
   Genes: MetaCyc_GHUU_365_MONOMER

643. MNXR33677_i, EC 4.2.1.79
   (Z)-but-2-ene-1,2,3-tricarboxylate + H2O <-> (2S,3S)-2-methylcitrate(3-)  (intracellular)
   Genes: MetaCyc_GHUU_366_MONOMER

644. MNXR34061_i, EC 4.2.1.117
   H2O + trans-2-methylaconitate <-> (2S,3S)-2-methylcitrate(3-)  (intracellular)
   Genes: MetaCyc_GHUU_366_MONOMER

645. MNXR62640_i, EC 2.5.1.3
   2 H(+) + 2-Methyl-4-amino-5-hydroxymethylpyrimidine diphosphate + 2-(2-carboxy-4-methylthiazol-5-yl)ethyl phosphate <-> diphosphate(3-) + CO(2) + thiamine(1+) monophosphate(2-)  (intracellular)
   Genes: MetaCyc_GHUU_4372_MONOMER

646. MNXR7076_i, EC 4.1.1.68
   H(+) + (3E)-5-oxopent-3-ene-1,2,5-tricarboxylate <-> CO(2) + 2-oxohept-3-enedioate  (intracellular)
   Genes: MetaCyc_GHUU_4729_MONOMER

647. MNXR64060_i, EC 2.3.1.179
   a cis,cis-delta13,25-C44:2-[acp] + a malonyl-[acp] <-> a cis,cis-delta15,27-3-oxo-C46:2-[acp] + CO(2) + holo-[acyl-carrier protein]  (intracellular)
   Genes: MetaCyc_GHUU_2672_MONOMER

648. MNXR64046_i, EC 2.3.1.179
   a cis,cis-delta11,23-C42:2-[acp] + a malonyl-[acp] <-> a cis,cis-delta13,25-3-oxo-C44:2-[acp] + CO(2) + holo-[acyl-carrier protein]  (intracellular)
   Genes: MetaCyc_GHUU_2672_MONOMER

649. MNXR64030_i, EC 2.3.1.179
   a cis,cis-delta3,15-C34:2-[acp] + a malonyl-[acp] <-> a cis,cis-delta5,17-3-oxo-C36:2-[acp] + CO(2) + holo-[acyl-carrier protein]  (intracellular)
   Genes: MetaCyc_GHUU_2672_MONOMER

650. MNXR64090_i, EC 2.3.1.179
   a cis,cis-delta15,33-C52:2-[acp] + a malonyl-[acp] <-> a cis,cis-delta17,35-3-oxo-C54:2-[acp] + CO(2) + holo-[acyl-carrier protein]  (intracellular)
   Genes: MetaCyc_GHUU_2672_MONOMER

651. MNXR64081_i, EC 2.3.1.179
   a cis,cis-delta3,21-C40:2-[acp] + a malonyl-[acp] <-> a cis,cis-delta5,23-3-oxo-C42:2-[acp] + CO(2) + holo-[acyl-carrier protein]  (intracellular)
   Genes: MetaCyc_GHUU_2672_MONOMER

652. MNXR64070_i, EC 2.3.1.179
   a cis,cis-delta11,23-3-oxo-C42:2-[acp] + CO(2) + holo-[acyl-carrier protein] <-> a cis,cis-delta9,21-C40:2-[acp] + a malonyl-[acp]  (intracellular)
   Genes: MetaCyc_GHUU_2672_MONOMER

653. MNXR64016_i, EC 2.3.1.179
   a cis,cis-delta13,31-C50:2-[acp] + a malonyl-[acp] <-> a cis,cis-delta15,33-3-oxo-C52:2-[acp] + CO(2) + holo-[acyl-carrier protein]  (intracellular)
   Genes: MetaCyc_GHUU_2672_MONOMER

654. MNXR64069_i, EC 2.3.1.179
   a cis,cis-delta7,25-C44:2-[acp] + a malonyl-[acp] <-> a cis,cis-delta9,27-3-oxo-C46:2-[acp] + CO(2) + holo-[acyl-carrier protein]  (intracellular)
   Genes: MetaCyc_GHUU_2672_MONOMER

655. MNXR64082_i, EC 2.3.1.179
   a cis,cis-delta11,29-3-oxo-C48:2-[acp] + CO(2) + holo-[acyl-carrier protein] <-> a cis,cis-delta9,27-C46:2-[acp] + a malonyl-[acp]  (intracellular)
   Genes: MetaCyc_GHUU_2672_MONOMER

656. MNXR64071_i, EC 2.3.1.179
   a malonyl-[acp] + a cis,cis-delta19-37-C56:2-[acp] <-> a cis,cis-delta21,39-3-oxo-C58:2-[acp] + CO(2) + holo-[acyl-carrier protein]  (intracellular)
   Genes: MetaCyc_GHUU_2672_MONOMER

657. MNXR64088_i, EC 2.3.1.179
   a cis,cis-delta5,17-C36:2-[acp] + a malonyl-[acp] <-> a cis,cis-delta7,19-3-oxo-C38:2-[acp] + CO(2) + holo-[acyl-carrier protein]  (intracellular)
   Genes: MetaCyc_GHUU_2672_MONOMER

658. MNXR64048_i, EC 2.3.1.179
   a cis,cis-delta5,23-C42:2-[acp] + a malonyl-[acp] <-> a cis,cis-delta7,25-3-oxo-C44:2-[acp] + CO(2) + holo-[acyl-carrier protein]  (intracellular)
   Genes: MetaCyc_GHUU_2672_MONOMER

659. MNXR64076_i, EC 2.3.1.179
   a cis,cis-delta15,27-C46:2-[acp] + a malonyl-[acp] <-> a cis,cis-delta17,29-3-oxo-C48:2-[acp] + CO(2) + holo-[acyl-carrier protein]  (intracellular)
   Genes: MetaCyc_GHUU_2672_MONOMER

660. MNXR64010_i, EC 2.3.1.179
   a cis,cis-delta11,29-C48:2-[acp] + a malonyl-[acp] <-> a cis,cis-delta13,31-3-oxo-C50:2-[acp] + CO(2) + holo-[acyl-carrier protein]  (intracellular)
   Genes: MetaCyc_GHUU_2672_MONOMER

661. MNXR37883_i, EC 2.3.1.41
   CO(2) + a 3-oxo-dodecanoyl-[acp] + holo-[acyl-carrier protein] <-> a decanoyl-[acp] + a malonyl-[acp]  (intracellular)

662. MNXR37881_i, EC 2.3.1.41
   CO(2) + a 3-oxo-octanoyl-[acp] + holo-[acyl-carrier protein] <-> a malonyl-[acp] + a hexanoyl-[acp]  (intracellular)

663. MNXR36937_i, EC 3.1.2.15, 3.4.19.12
   a ubiquitin C-terminal thioester + H2O <-> a ubiquitin + holo-[acyl-carrier protein]  (intracellular)
   Genes: MetaCyc_GHUU_2569_MONOMER

664. MNXR55224_i, EC 2.5.1.74
   H(+) + 1,4-dihydroxy-2-naphthoate + all-trans-Octaprenyl diphosphate <-> diphosphate(3-) + CO(2) + 2-demethylmenaquinol-8  (intracellular)
   Genes: MetaCyc_GHUU_4301_MONOMER

665. MNXR710_i, EC 2.1.1.163
   H(+) + S-adenosyl-L-homocysteine + menaquinol-8 <-> S-adenosyl-L-methionine + 2-demethylmenaquinol-8  (intracellular)
   Genes: MetaCyc_GHUU_4198_MONOMER

666. MNXR37817_i, EC 2.1.1.133
   S-adenosyl-L-homocysteine + cobalt-precorrin-5A <-> S-adenosyl-L-methionine + cobalt-precorrin-4  (intracellular)
   Genes: MetaCyc_GHUU_3696_MONOMER

667. MNXR37816_i, EC 2.1.1.131
   H(+) + S-adenosyl-L-methionine + cobalt-precorrin-3 <-> S-adenosyl-L-homocysteine + cobalt-precorrin-4  (intracellular)

668. MNXR49698_i, EC 2.1.1.-
   S-adenosyl-L-homocysteine + a methylated methyl acceptor <-> S-adenosyl-L-methionine + a demethylated methyl acceptor  (intracellular)

669. MNXR37815_i, EC 2.1.1.151
   H(+) + S-adenosyl-L-homocysteine + cobalt-precorrin-3 <-> S-adenosyl-L-methionine + cobalt-precorrin-2  (intracellular)

670. MNXR63937_i
   S-adenosyl-L-homocysteine + a protein containing methylthiolated aspartate <-> S-adenosyl-L-methionine + protein polypeptide chain  (intracellular)
   Genes: MetaCyc_GHUU_916_MONOMER

671. Phosphoprotein phosphohydrolase, EC 3.1.3.16
   H2O + a phosphoprotein <-> protein polypeptide chain + phosphate  (intracellular)
   Genes: MetaCyc_GHUU_3038_MONOMER
   KEGG R00164

672. MNXR61742_i, EC 3.4.11.15, 3.4.11.20, 3.4.11.21, 3.4.11.3, 3.4.11.6, 3.4.18.1, 3.4.21.-, 3.4.21.1, 3.4.21.10, 3.4.21.100, 3.4.21.102, 3.4.21.103, 3.4.21.106, 3.4.21.107, 3.4.21.108, 3.4.21.109, 3.4.21.112, 3.4.21.117, 3.4.21.118, 3.4.21.12, 3.4.21.19, 3.4.21.2, 3.4.21.20, 3.4.21.25, 3.4.21.26, 3.4.21.3, 3.4.21.34, 3.4.21.35, 3.4.21.36, 3.4.21.37, 3.4.21.39, 3.4.21.4, 3.4.21.48, 3.4.21.49, 3.4.21.50, 3.4.21.53, 3.4.21.57, 3.4.21.59, 3.4.21.61, 3.4.21.62, 3.4.21.63, 3.4.21.64, 3.4.21.65, 3.4.21.66, 3.4.21.67, 3.4.21.70, 3.4.21.71, 3.4.21.76, 3.4.21.78, 3.4.21.79, 3.4.21.80, 3.4.21.81, 3.4.21.82, 3.4.21.90, 3.4.21.91, 3.4.21.92, 3.4.21.93, 3.4.21.94, 3.4.21.96, 3.4.21.97, 3.4.21.99, 3.4.22.1, 3.4.22.10, 3.4.22.15, 3.4.22.16, 3.4.22.2, 3.4.22.25, 3.4.22.27, 3.4.22.3, 3.4.22.30, 3.4.22.31, 3.4.22.32, 3.4.22.33, 3.4.22.34, 3.4.22.35, 3.4.22.37, 3.4.22.38, 3.4.22.39, 3.4.22.41, 3.4.22.42, 3.4.22.43, 3.4.22.44, 3.4.22.46, 3.4.22.47, 3.4.22.48, 3.4.22.50, 3.4.22.51, 3.4.22.52, 3.4.22.6, 3.4.22.67, 3.4.22.7, 3.4.22.8, 3.4.23.1, 3.4.23.12, 3.4.23.16, 3.4.23.18, 3.4.23.19, 3.4.23.2, 3.4.23.20, 3.4.23.21, 3.4.23.22, 3.4.23.23, 3.4.23.24, 3.4.23.25, 3.4.23.26, 3.4.23.28, 3.4.23.29, 3.4.23.3, 3.4.23.30, 3.4.23.31, 3.4.23.32, 3.4.23.34, 3.4.23.40, 3.4.23.41, 3.4.23.42, 3.4.23.44, 3.4.23.47, 3.4.23.49, 3.4.23.5, 3.4.24.1, 3.4.24.11, 3.4.24.12, 3.4.24.15, 3.4.24.17, 3.4.24.18, 3.4.24.20, 3.4.24.21, 3.4.24.22, 3.4.24.23, 3.4.24.24, 3.4.24.25, 3.4.24.26, 3.4.24.27, 3.4.24.28, 3.4.24.29, 3.4.24.30, 3.4.24.31, 3.4.24.33, 3.4.24.34, 3.4.24.35, 3.4.24.36, 3.4.24.37, 3.4.24.38, 3.4.24.39, 3.4.24.40, 3.4.24.41, 3.4.24.42, 3.4.24.43, 3.4.24.44, 3.4.24.45, 3.4.24.46, 3.4.24.47, 3.4.24.48, 3.4.24.49, 3.4.24.50, 3.4.24.51, 3.4.24.52, 3.4.24.53, 3.4.24.54, 3.4.24.6, 3.4.24.60, 3.4.24.61, 3.4.24.62, 3.4.24.63, 3.4.24.65, 3.4.24.66, 3.4.24.67, 3.4.24.69, 3.4.24.72, 3.4.24.73, 3.4.24.74, 3.4.24.78, 3.4.24.81, 3.4.24.83, 3.4.24.85, 3.4.25.1, 5.3.4.1
   protein polypeptide chain <-> a peptide  (intracellular)
   Genes: MetaCyc_GHUU_3756_MONOMER or MetaCyc_GHUU_2856_MONOMER or MetaCyc_GHUU_630_MONOMER or MetaCyc_GHUU_1042_MONOMER or MetaCyc_GHUU_1348_MONOMER or MetaCyc_GHUU_1544_MONOMER or MetaCyc_GHUU_1967_MONOMER or MetaCyc_GHUU_2050_MONOMER or MetaCyc_GHUU_2395_MONOMER or MetaCyc_GHUU_3133_MONOMER or MetaCyc_GHUU_3502_MONOMER or MetaCyc_GHUU_3583_MONOMER or MetaCyc_GHUU_3526_MONOMER or MetaCyc_GHUU_473_MONOMER

673. MNXR61783_i, EC 3.4.21.83, 3.4.24.16, 3.4.24.70
   oligopeptide <-> a peptide  (intracellular)
   Genes: MetaCyc_GHUU_3829_MONOMER or MetaCyc_GHUU_630_MONOMER or MetaCyc_GHUU_1348_MONOMER or MetaCyc_GHUU_1544_MONOMER or MetaCyc_GHUU_1967_MONOMER or MetaCyc_GHUU_2050_MONOMER or MetaCyc_GHUU_2395_MONOMER or MetaCyc_GHUU_3133_MONOMER or MetaCyc_GHUU_3502_MONOMER or MetaCyc_GHUU_3583_MONOMER

674. MNXR61958_i, EC 2.3.2.2
   5-L-glutamyl amino acid + a peptide <-> a (5-L-glutamyl)-L-peptide + an L-amino acid  (intracellular)
   Genes: MetaCyc_GHUU_3779_MONOMER

675. MNXR61746_i, EC 3.4.11.4
   H2O + tripeptide <-> an L-amino acid + dipeptide  (intracellular)
   Genes: MetaCyc_GHUU_1219_MONOMER

676. MNXR37938_i, EC 3.4.19.-
   aspartate(1-) + an L-amino acid <-> β-aspartyl dipeptide + H2O  (intracellular)
   Genes: MetaCyc_GHUU_4702_MONOMER

677. MNXR61739_i, EC 3.4.11.1, 3.4.11.14, 3.4.11.16, 3.4.11.9, 3.4.16.5, 3.4.17.1, 3.4.17.18, 3.4.17.19
   H2O + a peptide <-> an L-amino acid + a peptide  (intracellular)
   Genes: MetaCyc_GHUU_219_MONOMER or MetaCyc_GHUU_2723_MONOMER or MetaCyc_GHUU_4665_MONOMER or MetaCyc_GHUU_3227_MONOMER

678. MNXR61741_i, EC 3.4.11.-, 3.4.11.13, 3.4.11.22, 3.4.11.23
   H2O + protein polypeptide chain <-> an L-amino acid + a peptide  (intracellular)
   Genes: MetaCyc_GHUU_219_MONOMER or MetaCyc_GHUU_2723_MONOMER or MetaCyc_GHUU_2856_MONOMER

679. MNXR36926_i, EC 3.4.13.9
   L-proline + an L-amino acid <-> a dipeptide with proline at carboxy terminal + H2O  (intracellular)
   Genes: MetaCyc_GHUU_4210_MONOMER

680. MNXR61786_i, EC 3.4.21.89
   H2O + a peptide with a leader sequence <-> a leader sequence + a peptide  (intracellular)
   Genes: MetaCyc_GHUU_2903_MONOMER or MetaCyc_GHUU_3663_MONOMER

681. MNXR61801_i, EC 3.4.23.43
   a cleaved type IV prepillin + a peptide <-> a type IV prepillin  (intracellular)
   Genes: MetaCyc_GHUU_4890_MONOMER or MetaCyc_GHUU_3305_MONOMER or MetaCyc_GHUU_3663_MONOMER

682. MNXR61807_i, EC 3.4.24.-, 3.4.24.55, 3.4.24.76, 3.4.24.77
   H2O + protein polypeptide chain <-> a peptide  (intracellular)
   Genes: MetaCyc_GHUU_630_MONOMER or MetaCyc_GHUU_1348_MONOMER or MetaCyc_GHUU_1544_MONOMER or MetaCyc_GHUU_1967_MONOMER or MetaCyc_GHUU_2050_MONOMER or MetaCyc_GHUU_2395_MONOMER or MetaCyc_GHUU_3133_MONOMER or MetaCyc_GHUU_3502_MONOMER or MetaCyc_GHUU_3583_MONOMER

683. MNXR61756_i, EC 3.4.14.2, 3.4.14.4, 3.4.15.1, 3.4.15.4, 3.4.15.5
   H2O + oligopeptide <-> a peptide + dipeptide  (intracellular)
   Genes: MetaCyc_GHUU_1662_MONOMER

684. L-Leucyl-tRNA:protein leucyltransferase, EC 2.3.2.6
   Leu-tRNA(Leu) + protein polypeptide chain <-> L-leucyl-protein + polynucleotide  (intracellular)
   Genes: MetaCyc_GHUU_967_MONOMER
   KEGG R03813

685. MNXR61873_i, EC 3.1.1.29
   H2O + N-substituted aminoacyl-tRNA <-> an N-substituted amino acid + polynucleotide  (intracellular)
   Genes: MetaCyc_GHUU_1280_MONOMER

686. MNXR63935_i, EC 2.5.1.75
   Dimethylallyl diphosphate + polynucleotide <-> diphosphate(3-) + a tRNA containing N6-dimethylallyladenosine  (intracellular)
   Genes: MetaCyc_GHUU_4567_MONOMER

687. MNXR20777_i, EC 6.5.1.4
   diphosphate(3-) + Cyclic-Phosphate-Terminated-RNAs + AMP <-> 3-Prime-Phosphate-Terminated-RNAs + ATP  (intracellular)
   Genes: MetaCyc_GHUU_3752_MONOMER

688. diphosphate phosphohydrolase, EC 3.6.1.1
   H(+) + 2 phosphate <-> diphosphate(3-) + H2O  (intracellular)
   Genes: MetaCyc_GHUU_4630_MONOMER
   KEGG R00004

689. Deoxynucleoside triphosphate:DNA deoxynucleotidyltransferase, EC 2.7.7.31, 2.7.7.49, 2.7.7.7
   2'-deoxyribonucleoside triphosphate + DNA <-> diphosphate(3-) + DNA  (intracellular)
   Genes: MetaCyc_GHUU_4823_MONOMER or MetaCyc_GHUU_60_MONOMER or MetaCyc_GHUU_183_MONOMER or MetaCyc_GHUU_217_MONOMER or MetaCyc_GHUU_260_MONOMER or MetaCyc_GHUU_503_MONOMER or MetaCyc_GHUU_718_MONOMER or MetaCyc_GHUU_1189_MONOMER or MetaCyc_GHUU_1257_MONOMER or MetaCyc_GHUU_1258_MONOMER or MetaCyc_GHUU_2047_MONOMER or MetaCyc_GHUU_4054_MONOMER or MetaCyc_GHUU_4227_MONOMER or MetaCyc_GHUU_4664_MONOMER
   KEGG R00379

690. MNXR36914_i, EC 3.2.2.23
   DNA + 2,6-diamino-5-formamido-4-hydroxypyrimidine <-> a DNA containing ring-opened 7-methylguanine + H2O  (intracellular)
   Genes: MetaCyc_GHUU_3982_MONOMER

691. MNXR61738_i, EC 3.2.2.21
   DNA + an alkylated nucleobase <-> an alkylated DNA + H2O  (intracellular)
   Genes: MetaCyc_GHUU_2381_MONOMER

692. MNXR61647_i, EC 3.1.21.7
   H2O + DNA <-> a 5'-phospho terminated DNA + a 3'-hydroxy terminated DNA  (intracellular)
   Genes: MetaCyc_GHUU_4756_MONOMER

693. MNXR36846_i, EC 3.1.11.2
   DNA <-> DNA + a nucleoside monophosphate  (intracellular)
   Genes: MetaCyc_GHUU_1950_MONOMER

694. MNXR38001_i, EC 3.1.13.5
   a tRNA precursor with a 5' extension and a short 3' extension <-> a tRNA precursor with a 5' extension + a nucleoside monophosphate  (intracellular)
   Genes: MetaCyc_GHUU_2008_MONOMER

695. MNXR37999_i, EC 2.7.7.56
   ribonucleoside diphosphate + a tRNA precursor with a 5' extension <-> a tRNA precursor with a 5' extension and a short 3' extension + phosphate  (intracellular)
   Genes: MetaCyc_GHUU_3393_MONOMER or MetaCyc_GHUU_3990_MONOMER

696. MNXR24313_i, EC 3.1.26.12
   a polycistronic tRNA precursor <-> a tRNA precursor with a 5' extension and a short 3' extension + a polycistronic tRNA precursor  (intracellular)
   Genes: MetaCyc_GHUU_1173_MONOMER or MetaCyc_GHUU_1803_MONOMER or MetaCyc_GHUU_2568_MONOMER or MetaCyc_GHUU_3586_MONOMER

697. MNXR37998_i, EC 3.1.13.1
   a tRNA precursor with a 5' extension and a long 3' trailer <-> a tRNA precursor with a 5' extension and a short 3' extension + a nucleoside monophosphate  (intracellular)
   Genes: MetaCyc_GHUU_1366_MONOMER or MetaCyc_GHUU_1803_MONOMER or MetaCyc_GHUU_2568_MONOMER or MetaCyc_GHUU_3586_MONOMER